Chloroalkane and chloroalkene degradation - Pandoraea pnomenusa 3kgm
KEGG pathway ppk00625
Organism: Pandoraea pnomenusa 3kgm (Prokaryotes > Bacteria > Betaproteobacteria > Pandoraea)
The steps and any description are KEGG's general ones. This genome's genes are matched to them by orthology.
Class: Metabolism > Xenobiotics biodegradation and metabolism

Reactions:
- Chloroacetaldehyde => Chloroacetic acid. Chloroacetaldehyde + NAD+ + H2O <=> Chloroacetic acid + NADH + H+ (R05286, EC 1.2.1.3). Catalysed by aldehyde dehydrogenase (NAD+): U875_06845, U875_12615, U875_17435.
- Chloroacetic acid => Glycolate. Chloroacetic acid + H2O <=> Glycolate + Hydrochloric acid (R05287, EC 3.8.1.2). Catalysed by 2-haloacid dehalogenase: U875_13190, U875_17295.
- trans-3-Chloro-2-propene-1-ol => trans-3-Chloroallyl aldehyde. trans-3-Chloro-2-propene-1-ol + NAD+ <=> trans-3-Chloroallyl aldehyde + NADH + H+ (R05233, EC 1.1.1.1). Catalysed by S-(hydroxymethyl)glutathione dehydrogenase / alcohol dehydrogenase: U875_03120; alcohol dehydrogenase, propanol-preferring: U875_11695; alcohol dehydrogenase: U875_01025.
- trans-3-Chloroallyl aldehyde => trans-3-Chloroacrylic acid. trans-3-Chloroallyl aldehyde + H2O <=> trans-3-Chloroacrylic acid + 2 H+ (R05237, EC 1.2.1.3). Catalysed by aldehyde dehydrogenase (NAD+): U875_06845, U875_12615, U875_17435.
- cis-3-Chloro-2-propene-1-ol => cis-3-Chloroallyl aldehyde. cis-3-Chloro-2-propene-1-ol + NAD+ <=> cis-3-Chloroallyl aldehyde + NADH + H+ (R05234, EC 1.1.1.1). Catalysed by S-(hydroxymethyl)glutathione dehydrogenase / alcohol dehydrogenase: U875_03120; alcohol dehydrogenase, propanol-preferring: U875_11695; alcohol dehydrogenase: U875_01025.
- cis-3-Chloroallyl aldehyde => cis-3-Chloroacrylic acid. cis-3-Chloroallyl aldehyde + H2O <=> cis-3-Chloroacrylic acid + 2 H+ (R05238, EC 1.2.1.3). Catalysed by aldehyde dehydrogenase (NAD+): U875_06845, U875_12615, U875_17435.
